MegaModel for ASV01569 from 3 GCFs (ModelSEED/ProjectNotebooks), a genome-scale metabolic model of Lactobacillus ultunensis DSM 16047: subsystems with one or two reactions
The model file names no subsystems; reactions are grouped by the subsystem or pathway that their identifiers have in BiGG, VMH, KEGG or MetaCyc, so a group may be only a fragment of its pathway.

Benzoate degradation
1. 4-oxalocrotonate tautomerase (2HMCOXT), EC 5.3.2.6
   2-Hydroxymuconate <=> 4-Oxalocrotonate  (cytosol)
   Genes: 525365.3.peg.76

Energy Production and Conversion
1. Salicin 6 phosphate glucohydrolase (6PHBG2), EC 3.2.1.86
   Water + Salicin 6-phosphate => beta-D-glucose 6-phosphate + 2-(Hydroxymethyl)phenol  (cytosol)
   Genes: 525365.3.peg.1678 or 525365.3.peg.187 or (525365.3.peg.195 and 525365.3.peg.199) or 525365.3.peg.384 or 525365.3.peg.442 or 525365.3.peg.772

ATP-driven transport
1. L-arginine transport via ABC system (ARGabc), EC 3.6.3.21
   L-arginine [extracellular space] + ATP [cytosol] + Water [cytosol] => ADP [cytosol] + L-arginine [cytosol] + proton [cytosol] + hydrogenphosphate [cytosol]
   Genes: 525365.3.1977_30.peg

Respiration
1. ATP synthase (four protons for one ATP) (ATPS4), EC 3.6.3.14
   ADP [cytosol] + 4 proton [extracellular space] + hydrogenphosphate [cytosol] => ATP [cytosol] + Water [cytosol] + 3 proton [cytosol]
   Genes: 525365.3.peg.1366 and 525365.3.peg.1367 and 525365.3.peg.1368 and 525365.3.peg.1369 and 525365.3.peg.1370 and 525365.3.peg.1371 and 525365.3.peg.1372 and 525365.3.peg.1373
2. Fe2 NAD oxidoreductase (FE2DH)
   2 Fe2+ + proton + Nicotinamide adenine dinucleotide <=> 2 Fe3+ + Nicotinamide adenine dinucleotide - reduced  (cytosol)
   Genes: LAC30SC_RS06685 or LAC30SC_RS05570

Biotin metabolism
1. biotin-[acetyl-CoA-carboxylase] ligase, irreversible (BACCLi), EC 6.2.1.11, 6.3.4.9, 6.3.4.10, 6.3.4.11, 6.3.4.15
   Biotinyl-5-AMP + Diphosphate => Biotin + ATP + proton  (cytosol)
   Genes: 525365.3.peg.1445
2. biotin-carboxyl-carrier-protein:carbon-dioxide ligase (ADP-forming) (BTNCLi)
   Bicarbonate + Holocarboxylase (biotin covalent bound to Lys residue of apoC) + ATP => ADP + Carboxybiotin-carboxyl-carrier protein + proton + hydrogenphosphate  (cytosol)
   Genes: 525365.3.peg.1445 and 525365.3.peg.1449 and 525365.3.peg.1451

Transport, Inner Membrane
1. cellobiose transport via PEPPyr PTS (CELBpts)
   cellobiose [extracellular space] + Phosphoenolpyruvate [cytosol] => 6-Phospho-beta-D-glucosyl-(1,4)-D-glucose [cytosol] + Pyruvate [cytosol]
   Genes: 525365.3.peg.1575 and 525365.3.peg.1679 and 525365.3.peg.1680 and 525365.3.peg.1721 and 525365.3.peg.190 and 525365.3.peg.191 and 525365.3.peg.193 and 525365.3.peg.198 and 525365.3.peg.370 and 525365.3.peg.386

Porphyrin and chlorophyll metabolism
1. cob(I)yrinic acid a,c-diamide adenosyltransferase (CYRDAAT), EC 2.5.1.17
   Cob(I)yrinate a,c diamide + ATP + proton => Adenosyl cobyrinate diamide + triphosphate(5-)  (cytosol)
   Genes: 525365.3.1040_31.peg
2. Ferroxidase (FERO), EC 1.16.3.1
   4 Fe2+ + 4 proton + O2 => 4 Fe3+ + 2 Water  (cytosol)
   Genes: LAC30SC_RS06685 or LAC30SC_RS05570

Purine metabolism
1. Deoxyadenosine Kinase (DADNK), EC 2.7.1.145, 2.7.1.74, 2.7.1.76
   ATP + 2-deoxyadenosine => dAMP(2-) + ADP + proton  (cytosol)
   Genes: (525365.3.peg.1112 and 525365.3.peg.1113) or (525365.3.peg.1112 and 525365.3.peg.1113)
2. Guanosine ribohydrolase (GNNUC), EC 3.2.2.1
   Guanosine + Water => Guanine + D-ribose  (cytosol)
   Genes: 525365.3.peg.182 or 525365.3.peg.635

Pyrimidine catabolism
1. dCMP deaminase irreversible (DCMPDAi)
   dCMP + Water + proton => dUMP + Ammonium  (cytosol)
   Genes: 525365.3.peg.1663

Teichoic acid biosynthesis
1. glycerol-3-phosphate cytidylyltransferase (G3PCT), EC 2.7.7.39
   CTP + Glycerol 3-phosphate + proton => CDPglycerol + Diphosphate  (cytosol)
   Genes: 525365.3.peg.571
2. trans-hexaprenyltranstransferase (HEXTT), EC 2.5.1.30
   all-trans-Hexaprenyl diphosphate + Isopentenyl diphosphate => all-trans-Heptaprenyl diphosphate + Diphosphate  (cytosol)

Heparan sulfate degradation
1. B-galactosidase (Lactulose) (GALASE_LACTL)
   Lactulose + Water => D-Galactose + D-Fructose  (cytosol)
   Genes: 525365.3.1472_13.peg or 525365.3.1473_14.peg

Glycine and Serine Metabolism
1. Glycine Hydroxymethyltransferase, Reversible (GHMT2r), EC 2.1.2.1
   L-serine + 5,6,7,8-Tetrahydrofolate <=> 5,10-Methylenetetrahydrofolate + Glycine + Water  (cytosol)
   Genes: 525365.3.1716.peg
2. Glycerate Kinase (GLYCK2), EC 2.7.1.165, 2.7.1.31
   ATP + D-glycerate => D-Glycerate 2-phosphate + ADP + proton  (cytosol)
   Genes: LAC30SC_RS05135 or WP_013641840.1

Lipopolysaccharide biosynthesis
1. Glucosyltransferase IV, reversible (GLCTR4r), EC 2.4.1.-
   Sucrose + hydrogenphosphate <=> D-Fructose + D-Glucose 1-phosphate  (cytosol)
   Genes: 525365.3.peg.1459
2. dTDP-4-dehydrorhamnose reductase, reversible (TDPDRRr), EC 1.1.1.133
   dTDP-4-dehydro-6-deoxy-L-mannose(2-) + proton + Nicotinamide adenine dinucleotide phosphate - reduced <=> dTDP-L-rhamnose + Nicotinamide adenine dinucleotide phosphate  (cytosol)
   Genes: 525365.3.peg.971

Glutamate metabolism
1. Glutamine Synthetase (GLNS), EC 6.3.1.2
   ATP + L-glutamate + Ammonium => ADP + L-glutamine + proton + hydrogenphosphate  (cytosol)
   Genes: 525365.3.1493_18.peg

Peptidoglycan biosynthesis
1. glutamine synthetase (uaagmda) (GLNSP3), EC 6.3.1.2
   Undecaprenyl-diphospho-N-acetylmuramoyl-(N-acetylglucosamine)-L-ala-D-glu-meso-2,6-diaminopimeloyl-D-ala-D-ala + ATP + Ammonium => Undecaprenyl-diphospho-N-acetylmuramoyl-(N-acetylglucosamine)-L-alanyl-D-glutaminyl-meso-2,6-diaminopimeloyl-D-alanyl-D-alanine + ADP + proton + hydrogenphosphate  (cytosol)
   Genes: 525365.3.peg.1493

Glyoxylate Metabolism
1. Glycolate dehydrogenase (NAD) (GLYCLTDx), EC 1.1.1.26
   glyoxylate + proton + Nicotinamide adenine dinucleotide - reduced => glycolate + Nicotinamide adenine dinucleotide  (cytosol)
   Genes: 525365.3.peg.252
2. Glycolate Dehydrogenase (NADP) (GLYCLTDy), EC 1.1.1.79
   glyoxylate + proton + Nicotinamide adenine dinucleotide phosphate - reduced => glycolate + Nicotinamide adenine dinucleotide phosphate  (cytosol)
   Genes: 525365.3.peg.252

Alternate Carbon and Nitrogen source, Dipeptide Metabolism
1. Hydrolysis of Glycylphenylalanine (GLYPHEHYc), EC 3.4.11.2
   Glycylphenylalanine + Water <=> L-phenylalanine + Glycine  (cytosol)
   Genes: 525365.3.peg.678 or 525365.3.peg.81

Cholesterol metabolism
1. Hydroxymethylglutaryl CoA synthase (HMGCOAS), EC 2.3.3.10
   Hydroxymethylglutaryl-CoA + Coenzyme A + proton <=> Acetoacetyl-CoA + Acetyl-CoA + Water  (cytosol)
   Genes: 525365.3.peg.683

Phenylalanine metabolism
1. L-arogenate:2-oxoglutarate aminotransferase (LARGNAT), EC 2.6.1.57
   L-Arogenate + Oxaloacetate <=> Prephenate + L-aspartate  (cytosol)
   Genes: 525365.3.39_21.peg or 525365.3.562_18.peg
2. L-Phenylalanine Carboxy-Lyase (PHYCBOXL), EC 4.1.1.28, 4.1.1.53
   proton + L-phenylalanine => 2-phenylethanamine + Carbon dioxide  (cytosol)
   Genes: LAC30SC_RS05805 or WP_013641964.1

Nucleotides and nucleic acids
1. NAD kinase (dTTP) (NADK2), EC 2.7.1.23
   dTTP + Nicotinamide adenine dinucleotide => dTDP + proton + Nicotinamide adenine dinucleotide phosphate  (cytosol)
   Genes: 525365.3.peg.703

Nicotinate and nicotinamide metabolism
1. NAPRTase (NAPRT), EC 2.4.2.11
   Nicotinate + proton + 5-Phospho-alpha-D-ribose 1-diphosphate => Nicotinate D-ribonucleotide + Diphosphate  (cytosol)
   Genes: 525365.3.peg.1589 or 525365.3.peg.574

Pyrimidine synthesis
1. Orotidine-5-phosphate pyrophosphate phosphoribosyltransferase (OROTPT), EC 2.4.2.10
   Orotate + 5-Phospho-alpha-D-ribose 1-diphosphate => Orotidine 5-phosphate + Diphosphate  (cytosol)
   Genes: 525365.3.1389_13.peg

Anaplerotic Reactions
1. Inorganic Diphosphatase (PPA), EC 3.6.1.1
   Water + Diphosphate => proton + 2 hydrogenphosphate  (cytosol)
   Genes: 525365.3.peg.536
2. phosphoenolpyruvate carboxykinase (PPCK), EC 4.1.1.49
   ATP + Oxaloacetate => ADP + Carbon dioxide + Phosphoenolpyruvate  (cytosol)
   Genes: 525365.3.14_20.peg

CoA Biosynthesis
1. Phosphopantothenate-Cysteine Ligase (PPNCL3), EC 6.3.2.-, 6.3.2.5
   D-4-Phosphopantothenate + ATP + L-cysteine => N-((R)-4-Phosphopantothenoyl)-L-cysteine + AMP + proton + Diphosphate  (cytosol)
   Genes: 525365.3.peg.248

Raffinose Metabolism
1. raffinose hydrolyzing enzyme (RAFH), EC 3.2.1.26
   Water + Raffinose => D-Fructose + Melibiose  (cytosol)
   Genes: 525365.3.peg.1858 or (525365.3.peg.389 and 525365.3.peg.390)

PEP-dependent transporter
1. D sorbitol transport via PEPPyr PTS (SBTpts)
   Phosphoenolpyruvate [cytosol] + D-glucitol [extracellular space] => D-Sorbitol 6-phosphate [cytosol] + Pyruvate [cytosol]
   Genes: 525365.3.peg.695 and 525365.3.peg.696 and 525365.3.peg.709

Butanoate metabolism
1. succinate-semialdehyde dehydrogenase (NAD), reversible (SSALxr), EC 1.2.1.16, 1.2.1.24
   Succinic semialdehyde + Water + Nicotinamide adenine dinucleotide <=> 2 proton + Nicotinamide adenine dinucleotide - reduced + Succinate  (cytosol)
   Genes: 525365.3.peg.1026
2. succinate-semialdehyde dehydrogenase (NADP), reversible (SSALyr), EC 1.2.1.16
   Water + Nicotinamide adenine dinucleotide phosphate + Succinic semialdehyde <=> 2 proton + Nicotinamide adenine dinucleotide phosphate - reduced + Succinate  (cytosol)
   Genes: 525365.3.peg.1026

Plant polysaccharide degradation
1. a-galactosidase (stachyose) (STYSGH), EC 3.2.1.22
   Stachyose + Water <=> D-Galactose + Raffinose  (cytosol)
   Genes: 525365.3.peg.1460 or (525365.3.peg.1482 and 525365.3.peg.1483) or 525365.3.peg.1723 or 525365.3.peg.391

Cofactor biosynthesis: Thiamine (B1)
1. tRNA uracil 4-sulfurtransferase (THII)
   Adenylyl-[ThiS protein] + S-sulfanylcysteine-[IscS protein] + Nicotinamide adenine dinucleotide phosphate - reduced <=> HS-[IscS protein] + Thiocarboxy-[ThiS protein] + AMP + Nicotinamide adenine dinucleotide phosphate  (cytosol)
   Genes: 525365.3.1353_15.peg

Cofactor and Prosthetic Group Metabolism
1. hydrogen peroxide reductase (thioredoxin) (THIORDXi), EC 1.11.1.7
   Hydrogen peroxide + Reduced thioredoxin => 2 Water + Oxidized thioredoxin  (cytosol)
   Genes: 525365.3.peg.1894

Sulfur metabolism
1. Thioredoxin reductase (EC 1.8.1.9) (TRDRr)
   proton + Nicotinamide adenine dinucleotide phosphate - reduced + Oxidized thioredoxin <=> Nicotinamide adenine dinucleotide phosphate + Reduced thioredoxin  (cytosol)
   Genes: 525365.3.peg.1865 or 525365.3.peg.1915 or 525365.3.peg.732
2. Thiosulfate thiol sulfurtransferase (TSULST)
   2 Reduced glutathione + thiosulfate(2-) <=> Oxidized glutathione + Hydrogen sulfide + Sulfite  (cytosol)
   Genes: WP_013641713.1 or WP_013642035.1

Aminosugars metabolism
1. UDP-N-Acetylglucosamine 4-Epimerase (UAG4E), EC 5.1.3.7
   UDP-N-acetyl-alpha-D-glucosamine(2-) <=> UDP-N-acetyl-D-galactosamine(2-)  (cytosol)
   Genes: 525365.3.peg.1474
2. Hexosaminidase (AHEXASE3), EC 3.2.1.52
   N,N-diacetylchitobiose + Water <=> 2 N-acetyl-D-glucosamine  (cytosol)
   Genes: LAC30SC_RS02045 or LAC30SC_RS04030

Pyrimidine metabolism
1. uridine kinase (ITP:Uridine) (URIK3), EC 2.7.1.48
   ITP(3-) + Uridine => proton + IDP(3-) + UMP  (cytosol)
   Genes: 525365.3.peg.625

Tyrosine metabolism
1. 3, 4-Dihydroxyphenylethyleneglycol:NAD+ Oxidoreductase (34DHOXPEGOX), EC 1.1.1.1
   3,4-Dihydroxymandelaldehyde + proton + Nicotinamide adenine dinucleotide - reduced <=> 3,4-Dihydroxyphenylethyleneglycol + Nicotinamide adenine dinucleotide  (cytosol)
   Genes: LAC30SC_RS04465 or LAC30SC_RS02545

Purine catabolism
1. 5aizc decarboxylase (5AIZCDC), EC 4.1.1.21
   5-amino-1-(5-phospho-D-ribosyl)imidazole-4-carboxylate + proton => 5-amino-1-(5-phospho-D-ribosyl)imidazole + Carbon dioxide  (cytosol)
   Genes: (LAC30SC_RS08245 and LAC30SC_RS08250) or LAC30SC_RS08245 or LAC30SC_RS08250

Other Amino Acid Metabolism
1. choline dehydrogenase (CHOLD), EC 1.1.1.-, 1.1.1.1
   Choline + Nicotinamide adenine dinucleotide => betaine aldehyde + proton + Nicotinamide adenine dinucleotide - reduced  (cytosol)
   Genes: LAC30SC_RS04465 or LAC30SC_RS02545

N-Glycan Degradation
1. Dolichyl-beta-D-mannosyl-phosphate dolichylphosphohydrolase (DCLMPDOH)
   Dolichyl phosphate D-mannose, human liver homolog + 10 Water <=> dolichyl phosphate(2-) + 10 D-Mannose + 10 proton  (cytosol)

Folate biosynthesis
1. dihydroneopterin aldolase (DHNPA), EC 4.1.2.25
   Dihydroneopterin => 2-Amino-4-hydroxy-6-hydroxymethyl-7,8-dihydropteridine + glycolaldehyde  (cytosol)
2. dihydropteroate synthase (DHPS), EC 2.5.1.15
   2-Amino-4-hydroxy-6-hydroxymethyl-7,8-dihydropteridine + 4-Aminobenzoate => Dihydropteroate + Water  (cytosol)

Heme synthesis
1. Ferrochelatase, Cytosol (FCLTc)
   Fe2+ + Protoporphyrin => Protoheme + 2 proton  (cytosol)

N-Glycan biosynthesis
1. Farnesyltranstransferase (Trans, Trans, Cis-Geranylgeranyl Diphosphate-Generating) (FT), EC 2.5.1.-
   Farnesyl diphosphate + Isopentenyl diphosphate => trans,trans,cis-Geranylgeranyl diphosphate + Diphosphate  (cytosol)
   Genes: LAC30SC_RS06920

Purine synthesis
1. phosphoribosylglycinamide synthetase (PRAGS), EC 6.3.4.13
   ATP + Glycine + 5-Phospho-beta-D-ribosylamine => ADP + N1-(5-Phospho-D-ribosyl)glycinamide + proton + hydrogenphosphate  (cytosol)
   Genes: 891391.3.1655.peg
2. phosphoribosylglycinamide formyltransferase, irreversible (GARFTi), EC 2.1.2.2
   N1-(5-Phospho-D-ribosyl)glycinamide + 10-Formyltetrahydrofolate => N2-Formyl-N1-(5-phospho-D-ribosyl)glycinamide + proton + 5,6,7,8-Tetrahydrofolate  (cytosol)
   Genes: 891391.3.1657_3.peg

Glyoxylate and dicarboxylate metabolism
1. Glycoaldehyde:CO2 ligase (GCALDL), EC 4.1.1.40
   Carbon dioxide + glycolaldehyde => proton + 3-hydroxypyruvate  (cytosol)
   Genes: LAC30SC_RS08560 or LAC30SC_RS02580

One carbon pool by folate
1. glycine cleavage complex (GCCb), EC 2.1.2.10
   S-Aminomethyldihydrolipoylprotein + 5,6,7,8-Tetrahydrofolate => Dihydrolipolprotein + 5,10-Methylenetetrahydrofolate + Ammonium  (cytosol)
   Genes: LAC30SC_RS08205 or WP_013642315.1

Glutathione metabolism
1. Gamma-glutamyltransferase (GGTA), EC 2.3.2.2
   L-cysteinylglycine + L-glutamate => Reduced glutathione + Water  (cytosol)

Terpenoid backbone biosynthesis
1. all-trans-Heptaprenyltransferase (HETT), EC 2.5.1.90
   all-trans-Heptaprenyl diphosphate + Isopentenyl diphosphate => all-trans-Octaprenyl diphosphate + Diphosphate  (cytosol)
2. Hexaprenyl-pyrophosphate-synthase (IPFPHS), EC 2.5.1.83
   Farnesyl diphosphate + 3 Isopentenyl diphosphate => all-trans-Hexaprenyl diphosphate + 3 Diphosphate  (cytosol)

N-glycan metabolism
1. GDPmannose:Dolichyl-Phosphate O-Beta-D-Mannosyltransferase (HMR_7271), EC 2.4.1.83
   GDP-alpha-D-mannose(2-) + dolichyl phosphate(2-) => Dolichyl phosphate D-mannose, human liver homolog + GDP  (cytosol)

Lipopolysaccharide Biosynthesis / Recycling
1. 3-deoxy-manno-octulosonate cytidylyltransferase (KDOCT2), EC 2.7.7.38
   3-Deoxy-D-manno-2-octulosonate + CTP => CMP-3-deoxy-D-manno-octulosonate + Diphosphate  (cytosol)
   Genes: LAC30SC_RS06915 or WP_013438143.1

Sphingolipid metabolism
1. Sialidase, Cytosol (Neu2) (NEU23)
   GT1b + Water => N-acetylneuraminate + GD1b  (cytosol)
   Genes: LAC30SC_RS04555

NAD Metabolism
1. NMN phosphatase (NMNPH), EC 3.1.3.2
   ADP + proton + NMN => N-Ribosylnicotinamide + ATP  (cytosol)
   Genes: LAC30SC_RS06860

VITAMIN A METABOLISM
1. Retinol Dehydrogenase (All-Trans) (RDH1), EC 1.1.1.1, 1.1.1.105
   All-trans-Retinol + Nicotinamide adenine dinucleotide <=> All-trans-Retinal + proton + Nicotinamide adenine dinucleotide - reduced  (cytosol)
   Genes: LAC30SC_RS04465 or LAC30SC_RS02545

CoA Catabolism
1. ATP:Pantothenate 4-Phosphotransferase (r0679), EC 2.7.1.33
   N-[(R)-pantothenoyl]-L-cysteinate + ATP <=> N-((R)-4-Phosphopantothenoyl)-L-cysteine + ADP + proton  (cytosol)
   Genes: WP_013642396.1 or LAC30SC_RS08850

Bile acid synthesis
1. Alcohol Dehydrogenase Bile Acid Biosynthesis (r0739)
   5beta-cholestane-3alpha,7alpha,26-triol + Nicotinamide adenine dinucleotide <=> 3alpha,7alpha-dihydroxy-5beta-cholestan-26-al + proton + Nicotinamide adenine dinucleotide - reduced  (cytosol)
   Genes: LAC30SC_RS02545 or LAC30SC_RS04465